Path2Models BMID000000141463: Nitrogen metabolism
Organism: Streptococcus pyogenes serotype M18 (strain MGAS8232)
4 reactions and 4 genes.
The model assigns no subsystems; reactions are grouped by the KEGG pathway of their KEGG reaction, so a group may be only a fragment of its pathway. Arrows are two-way because the pipeline did not curate directions.

1. L-Glutamate:ammonia ligase (ADP-forming), EC 6.3.1.2
   H(+) + L-glutamine zwitterion + ADP + phosphate <=> NH4(+) + ATP + L-glutamate  (intracellular)
   Genes: spyM18_1942 or MetaCyc_GHJG_1670_MONOMER

2. Carbon-dioxide:ammonia ligase (ADP-forming,carbamate-phosphorylating), EC 6.3.4.16
   3 H(+) + carbamoyl phosphate(2-) + 2 ADP + phosphate <=> CO(2) + NH4(+) + H2O + 2 ATP  (intracellular)
   Genes: spyM18_1558

3. carbonate hydro-lyase (carbon-dioxide-forming), EC 1.6.5.4, 4.2.1.1
   H(+) + bicarbonate <=> CO(2) + H2O  (intracellular)
   Genes: spyM18_0221

4. ATP:carbamate phosphotransferase, EC 2.7.2.2, 6.3.4.16
   ATP + carbamate <=> carbamoyl phosphate(2-) + ADP  (intracellular)
   Genes: spyM18_1558